Organism: Homo sapiens
Category: Metabolic

Summary
A triglyceride (TG, triacylglycerol, TAG, or triacylglyceride) is an ester derived from glycerol and three fatty acids. Triglycerides are the main constituents of body fat in humans and other animals, as well as vegetable fat. They are also present in the blood to enable the bidirectional transference of adipose fat and blood glucose from the liver, and are a major component of human skin oils. (Wikipedia) De novo biosynthesis of triglycerides is also known as the phosphatidic acid pathway, and it is mainly associated with the liver and adipose tissue. All membrane-localized enzymes are coloured dark green in the image. First, dihydroxyacetone phosphate (or glycerone phosphate) from glycolysis is used by the cytosolic enzyme glycerol-3-phosphate dehydrogenase [NAD(+)] to synthesize sn-glycerol 3-phosphate. Second, the mitochondrial outer membrane enzyme glycerol-3-phosphate acyltransferase esterifies an acyl-group to the sn-1 position of sn-glycerol 3-phosphate to form 1-acyl-sn-glycerol 3-phosphate (lysophosphatidic acid or LPA). The next three steps are localized to the endoplasmic reticulum membrane. The enzyme 1-acyl-sn-glycerol-3-phosphate acyltransferase converts LPA into phosphatidic acid (1,2-diacyl-sn-glycerol 3-phosphate) by esterifying an acyl-group to the sn-2 position of the glycerol backbone. Next, magnesium-dependent phosphatidate phosphatase catalyzes the conversion of phosphatidic acid into diacylglycerol. Last, the enzyme diacylglycerol O-acyltransferase synthesizes triacylglycerol from diacylglycerol and a fatty acyl-CoA.

Steps
1. NADH + Dihydroxyacetone phosphate + Hydrogen Ion => NAD + Glycerol 3-phosphate; catalyst: Glycerol-3-phosphate dehydrogenase [NAD(+)], cytoplasmic (GPD1)
2. Isotetracosanoyl-CoA + Glycerol 3-phosphate => Coenzyme A + LPA(i-24:0/0:0); catalyst: Glycerol-3-phosphate acyltransferase 1, mitochondrial (GPAM)
3. Anteisotridecanoyl-CoA + LPA(i-24:0/0:0) => Coenzyme A + PA(i-24:0/a-13:0); catalyst: 1-acyl-sn-glycerol-3-phosphate acyltransferase alpha (AGPAT1)
4. Water + PA(i-24:0/a-13:0) => DG(i-24:0/a-13:0/0:0) + Phosphate; catalyst: Phosphatidate phosphatase LPIN1 (LPIN1)
5. DG(i-24:0/a-13:0/0:0) + Palmityl-CoA => Coenzyme A + TG(i-24:0/a-13:0/16:0); catalyst: Diacylglycerol O-acyltransferase 1 (DGAT1)

Linked pathways
Glycolysis via Dihydroxyacetone phosphate

Proteins
Glycerol-3-phosphate acyltransferase 1, mitochondrial (GPAM, Q9HCL2); Glycerol-3-phosphate dehydrogenase [NAD(+)], cytoplasmic (GPD1, P21695); 1-acyl-sn-glycerol-3-phosphate acyltransferase alpha (AGPAT1, Q99943); Diacylglycerol O-acyltransferase 1 (DGAT1, O75907); Phosphatidate phosphatase LPIN1 (LPIN1, Q14693)

Metabolites
Anteisotridecanoyl-CoA; Coenzyme A; DG(i-24:0/a-13:0/0:0); Dihydroxyacetone phosphate; Glycerol 3-phosphate; Hydrogen Ion; Isotetracosanoyl-CoA; LPA(i-24:0/0:0); NAD; NADH; PA(i-24:0/a-13:0); Palmityl-CoA; Phosphate; TG(i-24:0/a-13:0/16:0); Water

References
PMID 18238778, PMID 21873652, PMID 16214399, PMID 8944226, PMID 24549054, PMID 7772607, PMID 14702039, PMID 17974005

Pathway: De Novo Triacylglycerol Biosynthesis TG(i-24:0/a-13:0/16:0) (SMP0042832, PW043736)